A KEGG organism pathway
Organism: Prosthecochloris sp. HL-130-GSB (Prokaryotes > Bacteria > Chlorobiota > Prosthecochloris)
Genes are placed on KEGG's reference pathway by orthology. The organism may not use every step.

## Reactions
L-Aspartate => 4-Phospho-L-aspartate. ATP + L-Aspartate <=> ADP + 4-Phospho-L-aspartate (R00480, EC 2.7.2.4). Catalysed by aspartate kinase: B9H02_10695; bifunctional aspartokinase / homoserine dehydrogenase 1: B9H02_01180.
Pyruvate + L-Aspartate 4-semialdehyde => (2S,4S)-4-Hydroxy-2,3,4,5-tetrahydrodipicolinate. L-Aspartate 4-semialdehyde + Pyruvate <=> (2S,4S)-4-Hydroxy-2,3,4,5-tetrahydrodipicolinate + H2O (R10147, EC 4.3.3.7). Catalysed by 4-hydroxy-tetrahydrodipicolinate synthase: B9H02_02470.
(2S,4S)-4-Hydroxy-2,3,4,5-tetrahydrodipicolinate => 2,3,4,5-Tetrahydrodipicolinate. 2,3,4,5-Tetrahydrodipicolinate + NAD+ + H2O <=> (2S,4S)-4-Hydroxy-2,3,4,5-tetrahydrodipicolinate + NADH + H+ (R04198, EC 1.17.1.8). Catalysed by 4-hydroxy-tetrahydrodipicolinate reductase: B9H02_09470.
(2S,4S)-4-Hydroxy-2,3,4,5-tetrahydrodipicolinate => 2,3,4,5-Tetrahydrodipicolinate. 2,3,4,5-Tetrahydrodipicolinate + NADP+ + H2O <=> (2S,4S)-4-Hydroxy-2,3,4,5-tetrahydrodipicolinate + NADPH + H+ (R04199, EC 1.17.1.8). Catalysed by 4-hydroxy-tetrahydrodipicolinate reductase: B9H02_09470.

## Other genes on the map
B9H02_09765: aspartate-semialdehyde dehydrogenase [K00133; EC 1.2.1.11]

This pathway is Monobactam biosynthesis - Prosthecochloris sp. HL-130-GSB.
KEGG pathway prs00261
Class: Metabolism > Biosynthesis of other secondary metabolites
